Amino sugar and nucleotide sugar metabolism in Faecalibacterium prausnitzii 7 (metagenomic species pangenome msp_0265)
Subsystem of Gut microbiome atlas model msp_0265, a genome-scale metabolic model of Faecalibacterium prausnitzii 7 (metagenomic species pangenome msp_0265). It holds 13 reactions.
The model file names no subsystems; reactions are grouped by the subsystem or pathway that their identifiers have in BiGG, VMH, KEGG or MetaCyc, so a group may be only a fragment of its pathway.

- H2O + Chitobiose -> 2 N-Acetyl-D-glucosamine in the cytosol. Hexosaminidase (EC 3.2.1.52), no gene assigned.
- H+ + N-Acetyl-D-glucosamine + Protein N-pros-phosphohistidine -> N-Acetyl-D-glucosamine 6-phosphate + Protein histidine in the cytosol. Protein-N(pai)-phosphohistidine:sugar N(pai)-phosphotransferase (EC 2.7.1.69), no gene assigned.
- H2O + N-Acetyl-D-glucosamine 6-phosphate -> Acetate + D-Glucosamine phosphate in the cytosol. N-Acetyl-D-glucosamine-6-phosphate amidohydrolase (EC 3.5.1.25), no gene assigned.
- H2O + D-Glucosamine phosphate <-> NH3 + D-fructose-6-phosphate in the cytosol. D-Glucosamine-6-phosphate ketol-isomerase(deaminating) (EC 3.5.99.6), no gene assigned.
- D-Glucosamine1-phosphate <-> D-Glucosamine phosphate in the cytosol. D-Glucosamine 1-phosphate 1,6-phosphomutase (EC 5.4.2.10, 5.4.2.2), no gene assigned.
- N-Acetyl-D-glucosamine 6-phosphate <-> N-Acetylmannosamine 6-phosphate in the cytosol. N-Acetyl-D-glucosamine 6-phosphate 2-epimerase (EC 5.1.3.9), no gene assigned.
- N-Acetylmuramate + Protein N-pros-phosphohistidine <-> Protein histidine + MurNAc 6-phosphate in the cytosol. Protein-N(pai)-phosphohistidine:sugar N(pai)-phosphotransferase (EC 2.7.1.69), no gene assigned.
- Neu5Ac <-> Pyruvate + N-Acetyl-D-mannosamine in the cytosol. N-Acetylneuraminate pyruvate-lyase (EC 4.1.3.3), no gene assigned.
- Acetyl-CoA + D-Glucosamine1-phosphate -> CoA + H+ + N-Acetyl-D-glucosamine1-phosphate in the cytosol. Acetyl-CoA:D-glucosamine-1-phosphate N-acetyltransferase (EC 2.3.1.157, 2.3.1.4), no gene assigned.
- UTP + N-Acetyl-D-glucosamine1-phosphate <-> PPi + UDP-N-acetylglucosamine in the cytosol. UTP:N-acetyl-alpha-D-glucosamine-1-phosphate uridylyltransferase (EC 2.7.7.23), no gene assigned.
- UDP-N-acetylglucosamine + Phosphoenolpyruvate <-> Phosphate + H+ + UDP-N-acetylglucosamine enolpyruvate in the cytosol. Phosphoenolpyruvate:UDP-N-acetyl-D-glucosamine (EC 2.5.1.7), no gene assigned.
- NADH + H+ + UDP-N-acetylglucosamine enolpyruvate -> NAD + UDP-MurNAc in the cytosol. UDP-N-acetylmuramate:NADP+ oxidoreductase (EC 1.1.1.158), no gene assigned.
- NADPH + H+ + UDP-N-acetylglucosamine enolpyruvate -> NADP + UDP-MurNAc in the cytosol. UDP-N-acetylmuramate:NADP+ oxidoreductase (EC 1.1.1.158), no gene assigned.